One subsystem of v4.1.2 (Halion1/dFBA-Y.lipo), a genome-scale metabolic model of Yarrowia lipolytica: 23 reactions and 26 genes.

1. galactokinase, EC 2.7.1.6
   ATP + D-galactose => ADP + alpha-D-galactose 1-phosphate + H+  (cytoplasm)
   Genes: YALI0C13090g
   Note: Reaction included due to orthology and bidirectional BLAST with S. cerevisiae gene, added by getModelFromHomology

2. galactose-1-phosphate uridylyltransferase, EC 2.7.7.12
   alpha-D-galactose 1-phosphate + H+ + UTP => diphosphate + UDP-D-galactose  (cytoplasm)
   Genes: YALI0F23947g
   Note: Reaction included due to orthology and bidirectional BLAST with S. cerevisiae gene, added by getModelFromHomology Closed in the default model.

3. UDPglucose 4-epimerase, EC 5.1.3.2, 5.1.3.3
   UDP-D-glucose <=> UDP-D-galactose  (cytoplasm)
   Genes: YALI0E26829g
   Note: Reaction included due to orthology and bidirectional BLAST with S. cerevisiae gene, added by getModelFromHomology

4. UDPglucose--hexose-1-phosphate uridylyltransferase, EC 2.7.7.12
   alpha-D-galactose 1-phosphate + UDP-D-glucose <=> D-glucose 1-phosphate + UDP-D-galactose  (cytoplasm)
   Genes: YALI0F23947g
   Note: Reaction included due to orthology and bidirectional BLAST with S. cerevisiae gene, added by getModelFromHomology

5. phosphoglucomutase, EC 5.4.2.2
   D-glucose 6-phosphate <=> D-glucose 1-phosphate  (cytoplasm)
   Genes: YALI0E02090g
   Evidence: PMID 18042468, 8119301
   Note: Reaction included due to orthology and bidirectional BLAST with S. cerevisiae gene, added by getModelFromHomology

6. UTP-glucose-1-phosphate uridylyltransferase, EC 2.7.7.9
   D-glucose 1-phosphate + H+ + UTP => diphosphate + UDP-D-glucose  (cytoplasm)
   Genes: YALI0A02310g
   Evidence: PMID 7588797
   Note: Reaction included due to orthology and bidirectional BLAST with S. cerevisiae gene, added by getModelFromHomology Closed in the default model.

7. hexokinase (D-fructose:ATP), EC 2.7.1.1
   ATP + D-fructose => ADP + D-fructose 6-phosphate + H+  (cytoplasm)
   Genes: YALI0B22308g
   Note: Reaction included due to bidirectional BLAST with S. cerevisiae gene, added by getModelFromHomology

8. glucose-6-phosphate isomerase, EC 5.3.1.9
   D-glucose 6-phosphate <=> D-fructose 6-phosphate  (cytoplasm)
   Genes: YALI0F07711g
   Evidence: PMID 8435847
   Note: Reaction included due to orthology and bidirectional BLAST with S. cerevisiae gene, added by getModelFromHomology

9. glutamine-fructose-6-phosphate transaminase, EC 2.6.1.16
   D-fructose 6-phosphate + L-glutamine => alpha-D-glucosamine 6-phosphate + L-glutamate  (cytoplasm)
   Genes: YALI0B21428g
   Evidence: PMID 2656689
   Note: Reaction included due to orthology and bidirectional BLAST with S. cerevisiae gene, added by getModelFromHomology

10. N-acetylglucosamine-6-phosphate synthase, EC 2.3.1.4
   acetyl-CoA + alpha-D-glucosamine 6-phosphate <=> CoA + H+ + N-acetyl-D-glucosamine 6-phosphate  (cytoplasm)
   Genes: YALI0D20152g
   Evidence: PMID 9867860
   Note: Identified by MENECO to produce biomass components

11. phosphoacetylglucosamine mutase, EC 5.4.2.3
   N-acetyl-D-glucosamine 6-phosphate <=> N-acetyl-alpha-D-glucosamine 1-phosphate  (cytoplasm)
   Genes: YALI0E29579g
   Evidence: PMID 8174553
   Note: Reaction included due to orthology and bidirectional BLAST with S. cerevisiae gene, added by getModelFromHomology

12. UDP-N-acetylglucosamine diphosphorylase, EC 2.7.7.23
   H+ + N-acetyl-alpha-D-glucosamine 1-phosphate + UTP <=> diphosphate + UDP-N-acetyl-alpha-D-glucosamine  (cytoplasm)
   Genes: YALI0E03146g
   Evidence: PMID 16408321
   Note: Reaction included due to orthology and bidirectional BLAST with S. cerevisiae gene, added by getModelFromHomology

13. chitin synthase, EC 2.4.1.16
   UDP-N-acetyl-alpha-D-glucosamine => chitin + H+ + UDP  (cytoplasm)
   Genes: YALI0B16324g or YALI0C24354g or YALI0D03179g or YALI0D25938g or YALI0E10417g or YALI0E22198g or YALI0F28655g
   Evidence: PMID 16408321

14. chitin deacetylase, EC 3.5.1.41
   chitin [cytoplasm] + H2O [cytoplasm] => acetate [cytoplasm] + chitosan [cell envelope] + H+ [cytoplasm]
   Genes: YALI0F30833g
   Note: Reaction included due to orthology and bidirectional BLAST with S. cerevisiae gene, added by getModelFromHomology

15. N-Acetyl-D-glucosamine-6-phosphate amidohydrolase, EC 3.5.1.25
   H2O + N-acetyl-D-glucosamine 6-phosphate => acetate + alpha-D-glucosamine 6-phosphate  (cytoplasm)
   Genes: YALI0E20163g
   Note: Reaction included from KEGG

16. phosphoglucosamine mutase, EC 5.4.2.3
   alpha-D-glucosamine 1-phosphate <=> alpha-D-glucosamine 6-phosphate  (cytoplasm)
   Genes: YALI0E29579g
   Evidence: PMID 8174553
   Note: Reaction included due to orthology and bidirectional BLAST with S. cerevisiae gene, added by getModelFromHomology

17. mannose-6-phosphate isomerase, EC 5.3.1.8
   D-mannose 6-phosphate <=> D-fructose 6-phosphate  (cytoplasm)
   Genes: YALI0B18348g
   Note: Reaction included due to orthology and bidirectional BLAST with S. cerevisiae gene, added by getModelFromHomology

18. hexokinase (D-glucose:ATP), EC 2.7.1.1, 2.7.1.2
   ATP + D-glucose => ADP + D-glucose 6-phosphate + H+  (cytoplasm)
   Genes: YALI0B22308g or YALI0E15488g
   Evidence: PMID 6394965
   Note: Reaction included due to bidirectional BLAST with S. cerevisiae gene, added by getModelFromHomology

19. hexokinase (D-mannose:ATP), EC 2.7.1.1
   ATP + D-mannose => ADP + D-mannose 6-phosphate + H+  (cytoplasm)
   Genes: YALI0B22308g
   Note: Reaction included due to bidirectional BLAST with S. cerevisiae gene, added by getModelFromHomology

20. phosphomannomutase, EC 5.4.2.8
   D-mannose 1-phosphate <=> D-mannose 6-phosphate  (cytoplasm)
   Genes: YALI0D13112g
   Note: Reaction included due to bidirectional BLAST with S. cerevisiae gene, added by getModelFromHomology

21. mannose-1-phosphate guanylyltransferase, EC 2.7.7.13
   D-mannose 1-phosphate + GTP + H+ => diphosphate + GDP-alpha-D-mannose  (cytoplasm)
   Genes: YALI0C06490g
   Note: Reaction included due to orthology and bidirectional BLAST with S. cerevisiae gene, added by getModelFromHomology

22. phosphopentomutase, EC 5.4.2.2, 5.4.2.7
   alpha-D-ribose 1-phosphate <=> ribose-5-phosphate  (cytoplasm)
   Genes: YALI0E02090g or YALI0E02244g
   Note: Reaction included due to orthology and bidirectional BLAST with S. cerevisiae gene, added by getModelFromHomology

23. ATP:D-glucosamine 6-phosphotransferase, EC 2.7.1.1
   ATP + D-glucosamine => ADP + alpha-D-glucosamine 6-phosphate + H+  (cytoplasm)
   Genes: YALI0B22308g or YALI0E15488g or YALI0E20207g
   Note: Reaction included from KEGG

Genes: YALI0F30833g, YALI0B16324g, YALI0C24354g, YALI0D03179g, YALI0D25938g, YALI0E10417g, YALI0E22198g, YALI0F28655g, YALI0C13090g, YALI0F23947g, YALI0F07711g, YALI0B21428g, YALI0B22308g, YALI0E15488g, YALI0C06490g, YALI0B18348g, YALI0D20152g, YALI0E29579g, YALI0E02090g, YALI0D13112g, YALI0E02244g, YALI0E03146g, YALI0E26829g, YALI0A02310g, YALI0E20207g, YALI0E20163g

Subsystem: Amino sugar and nucleotide sugar metabolism